PlantCoreMetabolism v2.0.0 (cropsinsilico/tissue-specific-FBA-models): genome-scale metabolic model of an organism or community that the file does not name
File wheat_root_model.xml in the GitHub repository cropsinsilico/tissue-specific-FBA-models.

The model has 1005 reactions, 920 metabolites and 0 genes. Metabolites by compartment: plastid 314, cytoplasm 262, mitochondrion 125, peroxisome 60, biomass 55, vacuole 39, ph 24, extracellular 14, xy 11, endoplasmic reticulum 6, mitochondrion innermembrane interacting with cristal space 4, mitochondrion innermembrane interacting with inter membrane space 4, thylakoid 1, mitochondrial intermembrane space 1.

Subsystems (reactions, genes):
- Reactions with no subsystem: 466, 0
- fattyacidbiosynthesis: 60, 0
- Exchange and demand reactions: 50, 0
- biosynthesisofphenolics: 24, 0
- gluconeogenesis: 23, 0
- TCAcyclevariationIV: 23, 0
- tRNAchargingpathway: 20, 0
- glycolysisI: 20, 0
- glycolysisIV(plantcytosol): 18, 0
- Calvin-Benson-Basshamcycle: 18, 0
- TCAcyclevariationIII(eukaryotic): 17, 0
- formaldehydeassimilationIII(dihydroxyacetonecycle): 16, 0
- Rubiscoshunt: 14, 0
- formylTHFbiosynthesisI: 13, 0
- glyoxylatecycle: 12, 0
- formylTHFbiosynthesisII: 12, 0
- folatetransformations: 11, 0
- histidinebiosynthesis: 10, 0
- superpathwayofglyoxylatecycle: 9, 0
- guanosinenucleotidesless thanigreater thandenovoless than/igreater thanbiosynthesis: 9, 0
- sucrosedegradationIII: 9, 0
- pentosephosphatepathway(oxidativebranch): 9, 0
- photorespiration: 9, 0
- lysinebiosynthesisVI: 8, 0
- aerobicrespiration--electrondonorII: 8, 0
- purinedegradationII(anaerobic): 8, 0
- aspartatedegradationII: 8, 0
- argininebiosynthesisII(acetylcycle): 7, 0
- aerobicrespiration--electrondonorIII: 7, 0
- leucinebiosynthesis: 7, 0
- chorismatebiosynthesis: 7, 0
- adenosinenucleotidesless thanigreater thandenovoless than/igreater thanbiosynthesis: 7, 0
- ascorbateglutathionecycle: 7, 0
- chlorophyllcycle: 7, 0
- tryptophanbiosynthesis: 6, 0
- starchbiosynthesis: 6, 0
- isoleucinebiosynthesisI(fromthreonine): 6, 0
- glyoxylatecycle, TCAcyclevariationIII(eukaryotic), TCAcyclevariationIV: 6, 0
- pentosephosphatepathway(non-oxidativebranch): 6, 0
- valinedegradationI: 6, 0
- citrullinebiosynthesis: 6, 0
- argininedegradationVI(arginase2pathway): 6, 0
- leucinedegradationI: 6, 0
- prolinebiosynthesisII(fromarginine): 6, 0
- Phosphatidylglycerolbiosynthesis: 6, 0
- argininebiosynthesisIII: 5, 0
- isoleucinebiosynthesisIV: 5, 0
- 5-aminoimidazoleribonucleotidebiosynthesisII: 5, 0
- ureacycle: 5, 0
- pyrimidineribonucleotidesinterconversion: 5, 0
- tyrosinedegradationI: 5, 0
- inosine-5'-phosphatebiosynthesisII: 5, 0
- nitratereductionII(assimilatory): 5, 0
- C4photosyntheticcarbonassimilationcycle: 5, 0
- isoleucinedegradationI: 5, 0
- oxidativeethanoldegradationI: 5, 0
- GDP-glucosebiosynthesis: 5, 0
- sucrosebiosynthesis: 5, 0
- starchdegradation: 5, 0
- prolinebiosynthesisIII: 5, 0
- prolinebiosynthesisI: 5, 0
- valinebiosynthesis: 5, 0
- ammoniaassimilationcycleII: 5, 0
- oxidativeethanoldegradationIII: 5, 0
- glycolysisI, gluconeogenesis, glycolysisIV(plantcytosol), formaldehydeassimilationIII(dihydroxyacetonecycle), Calvin-Benson-Basshamcycle: 4, 0
- xanthophyllcycle, antheraxanthinandviolaxanthinbiosynthesis: 4, 0
- antheraxanthinandviolaxanthinbiosynthesis: 4, 0
- xanthophyllcycle: 4, 0
- cholinebiosynthesisI: 4, 0
- NAD/NADHphosphorylationanddephosphorylation: 4, 0
- alaninedegradationII(toD-lactate): 4, 0
- glutamatedegradationIV: 4, 0
- colanicacidbuildingblocksbiosynthesis: 4, 0
- GDP-mannosebiosynthesisI: 4, 0
- GDP-mannosebiosynthesisII: 4, 0
- &beta: 4, 0
- -alaninebiosynthesisII: 4, 0
- β-alaninebiosynthesisII: 4, 0
- cysteinebiosynthesisI: 4, 0
- Rubiscoshunt, glycolysisI, gluconeogenesis, glycolysisIV(plantcytosol): 4, 0
- pentosephosphatepathway(non-oxidativebranch), Rubiscoshunt, pentosephosphatepathway(partial), formaldehydeassimilationIII(dihydroxyacetonecycle), Calvin-Benson-Basshamcycle: 4, 0
- pentosephosphatepathway(partial): 4, 0
- inosine-5'-phosphatebiosynthesisII, inosine-5'-phosphatebiosynthesisI: 4, 0
- inosine-5'-phosphatebiosynthesisI: 4, 0
- nitratereductionVI(assimilatory): 4, 0
- homoserinebiosynthesis: 4, 0
- argininedegradationI(arginasepathway): 4, 0
- uridine-5'-phosphatebiosynthesis: 4, 0
- purinedegradationIII(anaerobic): 4, 0
- glycogendegradationI: 4, 0
- glucoseandglucose-1-phosphatedegradation: 4, 0
- argininebiosynthesisIV: 4, 0
- folatepolyglutamylationI: 4, 0
- aspartatedegradationII, gluconeogenesis, superpathwayofglyoxylatecycle, glyoxylatecycle, TCAcyclevariationIII(eukaryotic), TCAcyclevariationIV: 4, 0
- aspartatedegradationII, glutamatedegradationII, TCAcyclevariationIV: 4, 0
- glutamatedegradationII: 4, 0
- argininebiosynthesisIII, ornithinebiosynthesis, argininebiosynthesisII(acetylcycle): 3, 0
- ornithinebiosynthesis: 3, 0
- phosphatidylcholinebiosynthesisII: 3, 0
- alaninedegradationII(toD-lactate), alaninebiosynthesisII: 3, 0
- alaninebiosynthesisII: 3, 0
- isoleucinebiosynthesisI(fromthreonine), isoleucinebiosynthesisIV: 3, 0
- serinebiosynthesis: 3, 0
- tyrosinebiosynthesisII: 3, 0
- fattyacidbiosynthesisinitiationI: 3, 0
- removalofsuperoxideradicals: 3, 0
- salvagepathwaysofpurinenucleosidesII(plant): 3, 0
- methioninebiosynthesisI: 3, 0
- cyanatedegradation: 3, 0
- lysinedegradationII: 3, 0
- argininebiosynthesisI: 3, 0
- phenylalaninebiosynthesisII: 3, 0
- sulfatereductionII(assimilatory): 3, 0
- glutathioneredoxreactionsI: 3, 0
- formaldehydeoxidationV(tetrahydrofolatepathway): 3, 0
- galactosedegradationII: 3, 0
- UDP-D-glucuronatebiosynthesis(fromless thanigreater thanmyoless than/igreater than-inositol): 3, 0
- tetrahydrofolatebiosynthesisI: 3, 0
- formylTHFbiosynthesisI, formylTHFbiosynthesisII, folatetransformations, glycinebiosynthesisI, purinedegradationII(anaerobic), folatepolyglutamylationI, photorespiration: 3, 0
- glycinebiosynthesisI: 3, 0
- photosynthesislightreactions: 3, 0
- nitratereductionII(assimilatory), glutaminebiosynthesis, ammoniaassimilationcycleII, nitratereductionVI(assimilatory): 3, 0
- glutaminebiosynthesis: 3, 0
- tyrosinebiosynthesisI: 3, 0
- methioninebiosynthesisII: 3, 0
- aerobicrespiration--electrondonorIII, aerobicrespiration--electrondonorII, NADHtocytochromeless_thanigreater_thanboless_than/igreater_thanoxidaseelectrontransfer, NADHtocytochromeless_thanigreater_thanbdless_than/igreater_thanoxidaseelectrontransfer, NAD/NADHphosphorylationanddephosphorylation: 2, 0
- NADHtocytochromeless thanigreater thanbdless than/igreater thanoxidaseelectrontransfer: 2, 0
- NADHtocytochromeless thanigreater thanboless than/igreater thanoxidaseelectrontransfer: 2, 0
- Rubiscoshunt, Calvin-Benson-Basshamcycle: 2, 0
- superpathwayofglyoxylatecycle, TCAcyclevariationIII(eukaryotic), TCAcyclevariationIV: 2, 0
- methylerythritolphosphatepathway: 2, 0
- starchbiosynthesis, glycogenbiosynthesisI(fromADP-D-Glucose): 2, 0
- glycogenbiosynthesisI(fromADP-D-Glucose): 2, 0
- less thanigreater thanmyoless than/igreater than-inositolbiosynthesis: 2, 0
- glutamatedegradationIV, 4-aminobutyratedegradationI: 2, 0
- 4-aminobutyratedegradationI: 2, 0
- CDP-diacylglycerolbiosynthesisII: 2, 0
- GDP-mannosemetabolism: 2, 0
- ascorbatebiosynthesisI(L-galactosepathway): 2, 0
- pyrimidineribonucleotidesinterconversion, salvagepathwaysofpyrimidineribonucleotides: 2, 0
- salvagepathwaysofpyrimidineribonucleotides: 2, 0
- lysinebiosynthesisVI, homoserinebiosynthesis: 2, 0
- purinedegradationI(aerobic): 2, 0
- formylTHFbiosynthesisI, formylTHFbiosynthesisII, folatetransformations, methioninebiosynthesisI: 2, 0
- glycolysisI, glycolysisIV(plantcytosol), formaldehydeassimilationIII(dihydroxyacetonecycle), Calvin-Benson-Basshamcycle: 2, 0
- methioninedegradationI(tohomocysteine): 2, 0
- less thanigreater thanSless than/igreater than-adenosyl-L-methioninecycle: 2, 0
- coniferinmetabolism: 2, 0
- glycolysisI, gluconeogenesis, formaldehydeassimilationIII(dihydroxyacetonecycle), Calvin-Benson-Basshamcycle: 2, 0
- purinedegradationIII(anaerobic), purinedegradationII(anaerobic), formateoxidationtoCOless_thansubgreater_than2less_than/subgreater_than: 2, 0
- formateoxidationtoCOless thansubgreater than2less than/subgreater than: 2, 0
- sucrosebiosynthesis, glycogendegradationI, glycogendegradationII, starchbiosynthesis, starchdegradation, GDP-glucosebiosynthesis, sucrosedegradationIII, glucoseandglucose-1-phosphatedegradation: 2, 0
- glycogendegradationII: 2, 0
- Rubiscoshunt, glycolysisI, glycolysisIV(plantcytosol): 2, 0
- isoleucinebiosynthesisI(fromthreonine), isoleucinebiosynthesisIV, isoleucinedegradationI, isoleucinedegradationII: 2, 0
- isoleucinedegradationII: 2, 0
- ureacycle, citrulline-nitricoxidecycle, argininebiosynthesisIII, argininebiosynthesisIV, argininebiosynthesisI, argininebiosynthesisII(acetylcycle): 2, 0
- citrulline-nitricoxidecycle: 2, 0
- tyrosinebiosynthesisIII: 2, 0
- gluconeogenesis, C4photosyntheticcarbonassimilationcycle: 2, 0
- aerobicrespiration--electrondonorIII, aerobicrespiration--electrondonorII, superpathwayofglyoxylatecycle, TCAcyclevariationIII(eukaryotic), TCAcyclevariationIV: 2, 0
- superpathwayofglycolysis,pyruvatedehydrogenase,TCA,andglyoxylatebypass, pyruvatefermentationtoacetateII: 2, 0
- andglyoxylatebypass: 2, 0
- TCA cycle I (prokaryotic): 2, 0
- pyruvatedehydrogenase: 2, 0
- superpathwayofglycolysis: 2, 0
- pyruvatefermentationtoacetateII: 2, 0
- UDP-D-xylosebiosynthesis: 2, 0
- CDP-diacylglycerolbiosynthesisI: 2, 0
- prolinebiosynthesisI, prolinebiosynthesisIII, prolinebiosynthesisII(fromarginine), argininedegradationVI(arginase2pathway): 2, 0
- ascorbateglutathionecycle, glutathioneredoxreactionsI, glutathioneredoxreactionsII: 2, 0
- glutathioneredoxreactionsII: 2, 0
- GDP-mannosebiosynthesisI, glycolysisI, gluconeogenesis, starchbiosynthesis, sucrosedegradationIII, sorbitolbiosynthesisI, GDP-mannosebiosynthesisII: 2, 0
- sorbitolbiosynthesisI: 2, 0
- triacylglycerolbiosynthesis: 2, 0
- glycolysisI, gluconeogenesis, glycolysisIV(plantcytosol), formaldehydeassimilationIII(dihydroxyacetonecycle): 2, 0
- threoninebiosynthesisfromhomoserine: 2, 0
- citrullinedegradation: 2, 0
- glycogendegradationI, trehalosedegradationII(trehalase), glycolysisIII, GDP-glucosebiosynthesis, trehalosedegradationV, glucoseandglucose-1-phosphatedegradation: 2, 0
- trehalosedegradationII(trehalase): 2, 0
- glycolysisIII: 2, 0
- trehalosedegradationV: 2, 0
- leucinedegradationI, leucinebiosynthesis, leucinedegradationIII: 2, 0
- leucinedegradationIII: 2, 0
- valinedegradationI, valinedegradationII, valinebiosynthesis: 2, 0
- valinedegradationII: 2, 0
- gluconeogenesis, C4photosyntheticcarbonassimilationcycle, TCAcyclevariationIV: 2, 0
- glycolysisI, glycolysisIV(plantcytosol): 2, 0
- oxidativeethanoldegradationIII, oxidativeethanoldegradationI: 2, 0
- oxidativeethanoldegradationIII, oxidativeethanoldegradationI, acetateconversiontoacetyl-CoA: 2, 0
- acetateconversiontoacetyl-CoA: 2, 0
- phosphatidylethanolaminebiosynthesisII: 2, 0
- homocysteineandcysteineinterconversion: 2, 0
- prolinebiosynthesisI, citrullinebiosynthesis, prolinebiosynthesisIII, prolinebiosynthesisII(fromarginine), argininedegradationI(arginasepathway), argininedegradationVI(arginase2pathway): 2, 0
- Lysophosphatidylcholinebiosynthesis: 2, 0
- monogalactosyldiacylglycerolbiosynthesis: 2, 0
- cholinebiosynthesisI, phosphatidylcholinebiosynthesisII, phosphatidylcholinebiosynthesisIV: 1, 0
- phosphatidylcholinebiosynthesisIV: 1, 0
- polyhydroxybutyratebiosynthesis, mevalonatepathway: 1, 0
- mevalonatepathway: 1, 0
- polyhydroxybutyratebiosynthesis: 1, 0
- glycinebiosynthesisIII: 1, 0
- fructandegradation: 1, 0
- glycolateandglyoxylatedegradationII, glyoxylatecycle: 1, 0
- glycolateandglyoxylatedegradationII: 1, 0
- ureadegradationII: 1, 0
- tetrapyrrolebiosynthesisI, tRNAchargingpathway: 1, 0
- tetrapyrrolebiosynthesisI: 1, 0
- isoleucinebiosynthesisI(fromthreonine), hypoglycinbiosynthesis: 1, 0
- hypoglycinbiosynthesis: 1, 0
- GDP-mannosebiosynthesisI, colanicacidbuildingblocksbiosynthesis, D-mannosedegradation, ascorbatebiosynthesisI(L-galactosepathway), mannitoldegradationII, GDP-mannosemetabolism, GDP-mannosebiosynthesisII: 1, 0
- mannitoldegradationII: 1, 0
- D-mannosedegradation: 1, 0
- vitaminEbiosynthesis, tyrosinedegradationI: 1, 0
- vitaminEbiosynthesis: 1, 0
- nitratereductionII(assimilatory), nitratereductionVI(assimilatory): 1, 0
- ureacycle, citrullinebiosynthesis, argininedegradationI(arginasepathway), argininedegradationVII(arginase3pathway), argininedegradationVI(arginase2pathway): 1, 0
- argininedegradationVII(arginase3pathway): 1, 0
- prolinedegradationII: 1, 0
- uratebiosynthesis, guanosinenucleotidesless_thanigreater_thandenovoless_than/igreater_thanbiosynthesis, purinedegradationI(aerobic), salvagepathwaysofpurinenucleosidesII(plant): 1, 0
- uratebiosynthesis: 1, 0
- GDP-mannosebiosynthesisI, colanicacidbuildingblocksbiosynthesis, ascorbatebiosynthesisI(L-galactosepathway), GDP-mannosemetabolism, GDP-mannosebiosynthesisII: 1, 0
- methioninedegradationI(tohomocysteine), less_thanigreater_thanSless_than/igreater_than-adenosyl-L-methioninecycle: 1, 0
- pyruvatefermentationtoethanolII, oxidativeethanoldegradationI: 1, 0
- pyruvatefermentationtoethanolII: 1, 0
- methioninedegradationI(tohomocysteine), S-adenosylmethioninebiosynthesis, ethylenebiosynthesisfrommethionine, less_thanigreater_thanSless_than/igreater_than-adenosyl-L-methioninecycle, 2'-deoxymugineicacidphytosiderophorebiosynthesis: 1, 0
- 2'-deoxymugineicacidphytosiderophorebiosynthesis: 1, 0
- S-adenosylmethioninebiosynthesis: 1, 0
- ethylenebiosynthesisfrommethionine: 1, 0
- TCAcyclevariationIII(eukaryotic), TCAcyclevariationIV: 1, 0
- L-cysteinedegradationII: 1, 0
- gluconeogenesis, superpathwayofglyoxylatecycle: 1, 0
- phenylalaninebiosynthesisII, tyrosinebiosynthesisII, tyrosinebiosynthesisIII: 1, 0
- cellulosebiosynthesis: 1, 0
- sulfatereductionI(assimilatory), sulfatereductionIII(dissimilatory), sulfiteoxidationIII, sulfatereductionII(assimilatory), sulfateactivationforsulfonation: 1, 0
- sulfatereductionI(assimilatory): 1, 0
- sulfatereductionIII(dissimilatory): 1, 0
- sulfateactivationforsulfonation: 1, 0
- sulfiteoxidationIII: 1, 0
- asparaginedegradationI: 1, 0
- Cholinebiosynthesis: 1, 0
- glycolateandglyoxylatedegradationI, photorespiration: 1, 0
- glycolateandglyoxylatedegradationI: 1, 0
- formylTHFbiosynthesisI, folatetransformations: 1, 0
- citrullinebiosynthesis, prolinebiosynthesisIII, prolinebiosynthesisII(fromarginine), argininebiosynthesisIV, argininedegradationI(arginasepathway), argininedegradationVI(arginase2pathway): 1, 0
- CDP-diacylglycerolbiosynthesisI, CDP-diacylglycerolbiosynthesisII: 1, 0
- PCbiosynthesis: 1, 0
- formylTHFbiosynthesisI, formylTHFbiosynthesisII, folatetransformations, purinedegradationIII(anaerobic), purinedegradationII(anaerobic), folatepolyglutamylationI, formaldehydeoxidationV(tetrahydrofolatepathway): 1, 0
- sucrosebiosynthesis, colanicacidbuildingblocksbiosynthesis, galactosedegradationII, UDP-galactosebiosynthesis(salvagepathwayfromgalactoseusingUDP-glucose), glycogenbiosynthesisII(fromUDP-D-Glucose), sucrosedegradationIII: 1, 0
- glycogenbiosynthesisII(fromUDP-D-Glucose): 1, 0
- UDP-galactosebiosynthesis(salvagepathwayfromgalactoseusingUDP-glucose): 1, 0
- PEbiosynthesis: 1, 0
- leucinedegradationI, mevalonatedegradation: 1, 0
- mevalonatedegradation: 1, 0
- formylTHFbiosynthesisI, tetrahydrofolatebiosynthesisII, formylTHFbiosynthesisII, tetrahydrofolatebiosynthesisI: 1, 0
- tetrahydrofolatebiosynthesisII: 1, 0
- CDP-diacylglycerolbiosynthesisI, triacylglycerolbiosynthesis: 1, 0
- glycinebiosynthesisIV: 1, 0
- cholinebiosynthesisI, phosphatidylcholinebiosynthesisII: 1, 0
- pentosephosphatepathway(non-oxidativebranch), Rubiscoshunt, formaldehydeassimilationIII(dihydroxyacetonecycle): 1, 0
- 5-aminoimidazoleribonucleotidebiosynthesisII, tetrahydrofolatebiosynthesisI: 1, 0
- sucrosedegradationIII, sucrosedegradationI: 1, 0
- sucrosedegradationI: 1, 0
- UDP-D-xylosebiosynthesis, colanicacidbuildingblocksbiosynthesis, galactosedegradationII: 1, 0
- glutamatedegradationIV, glutamatedependentacidresistance: 1, 0
- glutamatedependentacidresistance: 1, 0
- formylTHFbiosynthesisI, formylTHFbiosynthesisII, folatetransformations, photorespiration: 1, 0
- asparaginebiosynthesisII: 1, 0
- glutamatebiosynthesisV, ammoniaassimilationcycleII: 1, 0
- glutamatebiosynthesisV: 1, 0
- prolinebiosynthesis: 1, 0
- thioredoxinpathway: 1, 0
- xylanbiosynthesis: 1, 0
- PRPPbiosynthesisI: 1, 0
- formylTHFbiosynthesisI, formylTHFbiosynthesisII, folatetransformations: 1, 0
- cholinebiosynthesisIII, phosphatidylcholinebiosynthesisI, phosphatidylcholinebiosynthesisII: 1, 0
- phosphatidylcholinebiosynthesisI: 1, 0
- cholinebiosynthesisIII: 1, 0
- phenylalaninebiosynthesisI, phenylalaninebiosynthesisII, tyrosinebiosynthesisI, tyrosinebiosynthesisII, tyrosinebiosynthesisIII: 1, 0
- phenylalaninebiosynthesisI: 1, 0
- glutamatebiosynthesisIV, ammoniaassimilationcycleII: 1, 0
- glutamatebiosynthesisIV: 1, 0
- formylTHFbiosynthesisI, formylTHFbiosynthesisII, folatetransformations, purinedegradationIII(anaerobic), purinedegradationII(anaerobic), tetrahydrofolatebiosynthesisI, formaldehydeoxidationV(tetrahydrofolatepathway): 1, 0
- tyrosinedegradationIII, tyrosinebiosynthesisI: 1, 0
- tyrosinedegradationIII: 1, 0
- threoninebiosynthesisfromhomoserine, methioninebiosynthesisII: 1, 0
- chlorophyllcycle, chlorophyllless_thanigreater_thanaless_than/igreater_thanbiosynthesisI: 1, 0
- chlorophyllless thanigreater thanaless than/igreater thanbiosynthesisI: 1, 0
- citrullinedegradation, ureacycle, citrullinebiosynthesis, prolinebiosynthesisII(fromarginine), argininebiosynthesisIV, argininebiosynthesisI, argininebiosynthesisII(acetylcycle): 1, 0
- sulfiteoxidationIV: 1, 0
- pentosephosphatepathway(non-oxidativebranch), Rubiscoshunt, formaldehydeassimilationIII(dihydroxyacetonecycle), Calvin-Benson-Basshamcycle: 1, 0
- Fe(III)-reductionandFe(II)transport: 1, 0
- formylTHFbiosynthesisI, formylTHFbiosynthesisII: 1, 0
- acetyl-CoAbiosynthesis(fromcitrate): 1, 0
- purinedegradationI(aerobic), salvagepathwaysofpurinenucleosidesII(plant): 1, 0
- prolinebiosynthesisI, citrullinebiosynthesis: 1, 0
- 4-hydroxyphenylpyruvatebiosynthesis, tyrosinedegradationI: 1, 0
- 4-hydroxyphenylpyruvatebiosynthesis: 1, 0
- less_thanigreater_thanmyoless_than/igreater_than-inositolbiosynthesis, lipid-independentphytatebiosynthesis: 1, 0
- lipid-independentphytatebiosynthesis: 1, 0
- galactosedegradationII, sucrosedegradationIII: 1, 0
- phosphatidylethanolaminebiosynthesisII, cholinebiosynthesisI: 1, 0
- methioninebiosynthesisI, methioninebiosynthesisII, homocysteineandcysteineinterconversion: 1, 0
- formylTHFbiosynthesisI, formylTHFbiosynthesisII, folatetransformations, purinedegradationII(anaerobic), formaldehydeoxidationV(tetrahydrofolatepathway): 1, 0
- Triacylglycerolbiosynthesis: 1, 0
- digalactosyldiacylglycerolbiosynthesis: 1, 0
- Lysophosphatidylglycerolbiosynthesis: 1, 0
- Phosphatidylinositolbiosynthesis: 1, 0

Biomass reaction Biomass_tx: 0.207132 pTYR + 0.145426 pILE + 0.226147 pGLU + 1.8 K + 0.236522 pTHR + 0.167373 pHIS + 0.198098 pPHE + 0.232604 pALA + 0.33684 pSER + 0.00534007 pLEU + 0.58 Mg + 0.341537 pLYS + 0.158572 pVAL + 0.142032 pMET + 0.88 Ca + 0.144716 pASN + 0.132549 pGLN + 0.177173 pARG + 0.385554 pASP + 0.230941 pGLY =>

Biomass reaction Biomass_root_tx: 0.0271595 beta-D-Glucose [cytoplasm] + 0.0366805 FRU [cytoplasm] + 0.0785649 Starch [biomass] + 0.0326487 Cellulose [biomass] + 0.443991 Xylan [biomass] + 0.000745757 L-PHOSPHATIDATE [plastid] + 0.000659388 sSER [biomass] + 0.000868855 sALA [biomass] + 0.00019305 L-Valine [cytoplasm] + 8.30863e-05 L-Leucine [cytoplasm] + 0.000960515 MYO-INOSITOL [cytoplasm] + 0.699756 pILE [biomass] + 1.6677 pTHR [biomass] + 0.00619531 pASN [biomass] + 1.84645 pGLU [biomass] + 0.554904 pPHE [biomass] + 0.199081 pTYR [biomass] + 0.0122754 pMET [biomass] + 1.92748 pASP [biomass] + 0.915644 pVAL [biomass] + 0.249108 pLYS [biomass] + 1.33607 pSER [biomass] + 1.9022 pGLY [biomass] + 1.92493 pALA [biomass] + 1.42279 pLEU [biomass] + 0.513789 pPRO [biomass] + 0.0034462 pCYS [biomass] + 0.00362786 pTRP [biomass] =>